Ruminococcus flavefaciens_17 (ewi-byte/CowmunityModel): Starch and sucrose metabolism
Organism: Ruminococcus flavefaciens 17
10 reactions and 10 genes.
The model file names no subsystems; reactions are grouped by the subsystem or pathway that their identifiers have in BiGG, VMH, KEGG or MetaCyc, so a group may be only a fragment of its pathway.

1. cellobiose glucohydrolase (rxn00020_c0), EC 3.2.1.21
   H2O + CELB → 2 beta-D-Glucose  (cytosol_0)
   Genes: (fig|1030842.4.peg.434 or fig|1030842.4.peg.7 or fig|1030842.4.peg.694) or fig|1030842.4.peg.2002

2. cellobiose glucohydrolase (rxn00222_c0), EC 3.2.1.21, 3.2.1.74
   H2O + CELB → 2 D-Glucose  (cytosol_0)
   Genes: (fig|1030842.4.peg.434 or fig|1030842.4.peg.694 or fig|1030842.4.peg.7) or fig|1030842.4.peg.2002

3. D-Glucoside glucohydrolase (rxn06403_c0), EC 3.2.1.21
   H2O + D-Glucoside ⇌ D-Glucose + ROH  (cytosol_0)
   Genes: fig|1030842.4.peg.2002

4. Amylomaltase (maltotriose) (rxn08126_c0), EC 2.4.1.25, 2.4.1.8, 3.2.1.20
   Maltose + Amylotriose ⇌ D-Glucose + Maltotetraose  (cytosol_0)
   Genes: fig|1030842.4.peg.1092

5. Amylomaltase (maltotetraose) (rxn08127_c0), EC 2.4.1.25, 2.4.1.8, 3.2.1.20
   Maltose + Maltotetraose ⇌ D-Glucose + Maltopentaose  (cytosol_0)
   Genes: fig|1030842.4.peg.1092

6. Amylomaltase (maltopentaose) (rxn08128_c0), EC 2.4.1.25, 2.4.1.8, 3.2.1.20
   Maltose + Maltopentaose ⇌ D-Glucose + Maltohexaose  (cytosol_0)
   Genes: fig|1030842.4.peg.1092

7. Maltodextrin glucosidase (maltotriose) (rxn05746_c0), EC 2.4.1.8, 3.2.1.20
   H2O + Amylotriose → D-Glucose + Maltose  (cytosol_0)
   Genes: unknown gene

8. cellobiose:phosphate alpha-D-glucosyltransferase (rxn15097_c0), EC 2.4.1.20
   CELB + Phosphate → D-Glucose + Glucose-1-phosphate  (cytosol_0)

9. ATP:alpha-D-glucose-1-phosphate adenylyltransferase (rxn00695_c0), EC 2.7.7.27
   ATP + Glucose-1-phosphate ⇌ PPi + ADPglucose  (cytosol_0)
   Genes: fig|1030842.4.peg.3121 and fig|1030842.4.peg.3120

10. 3-phospho-D-glyceroyl-phosphate:alpha-D-glucose-1-phosphate 6-phosphotransferase (rxn01215_c0), EC 2.7.1.106
   H+ + Glucose-1-phosphate + 1,3-Bisphospho-D-glycerate ⇌ 3-Phosphoglycerate + alpha-D-glucose-1,6-biphosphate  (cytosol_0)
   Genes: fig|1030842.4.peg.720 or fig|1030842.4.peg.105 or fig|1030842.4.peg.524

Genes: fig|1030842.4.peg.434, fig|1030842.4.peg.7, fig|1030842.4.peg.694, fig|1030842.4.peg.2002, fig|1030842.4.peg.3121, fig|1030842.4.peg.3120, fig|1030842.4.peg.720, fig|1030842.4.peg.105, fig|1030842.4.peg.524, fig|1030842.4.peg.1092